Lipopolysaccharide Biosynthesis / Recycling in Klebsiella pneumoniae subsp. pneumoniae MGH 78578
Subsystem of model (mjenior/Klebsiella_2021), a genome-scale metabolic model of Klebsiella pneumoniae subsp. pneumoniae MGH 78578. It holds 14 reactions and 13 genes.
The model file names no subsystems; reactions are grouped by the subsystem or pathway that their identifiers have in BiGG, VMH, KEGG or MetaCyc, so a group may be only a fragment of its pathway.

1. UDP-galacturonate 4-epimerase
   2 H+ + NADH + UDP-D-glucuronate -> NAD+ + UDPgalacturonate  (cytosol)
   Genes: uge [KPN_02492]

2. 3-deoxy -D-manno-octulosonic -acid 8-phosphate synthase, EC 2.5.1.55
   D-Arabinose 5-phosphate + H2O + Phosphoenolpyruvate -> 3-Deoxy-D-manno-octulosonate 8-phosphate + Phosphate  (cytosol)
   Genes: kdsA [KPN_02230]

3. 3-deoxy-manno-octulosonate-8-phosphatase, EC 3.1.3.45
   H2O + 3-Deoxy-D-manno-octulosonate 8-phosphate -> 3-Deoxy-D-manno-2-octulosonate + Phosphate  (cytosol)
   Genes: yrbI [KPN_03608]

4. Sedoheptulose 7-phosphate isomerase, EC 5.3.1.28
   Sedoheptulose 7-phosphate -> D-Glycero-D-manno-heptose 7-phosphate  (cytosol)
   Genes: lpcA [KPN_00236]

5. D-glycero-D-manno-heptose 7-phosphate kinase
   ATP C10H12N5O13P3 + D-Glycero-D-manno-heptose 7-phosphate -> ADP C10H12N5O10P2 + D-Glycero-D-manno-heptose 1,7-bisphosphate + H+  (cytosol)
   Genes: ygiE [KPN_03453]

6. D-glycero-D-manno-heptose 1,7-bisphosphate phosphatase
   D-Glycero-D-manno-heptose 1,7-bisphosphate + H2O -> D-Glycero-D-manno-heptose 1-phosphate + Phosphate  (cytosol)
   Genes: gmhB [KPN_00214]

7. D-glycero-D-manno-hepose 1-phosphate adenyltransferase, EC 2.7.7.70
   ATP C10H12N5O13P3 + D-Glycero-D-manno-heptose 1-phosphate + H+ -> ADP-D-glycero-D-manno-heptose + Diphosphate  (cytosol)
   Genes: ygiE [KPN_03453]

8. ADP-D-glycero-D-manno-heptose epimerase, EC 5.1.3.20
   ADP-D-glycero-D-manno-heptose -> ADP-L-glycero-D-manno-heptose  (cytosol)
   Genes: hldD [KPN_03963]

9. UDP-N-acetylglucosamine acyltransferase, EC 2.3.1.129
   (R)-3-Hydroxytetradecanoyl-[acyl-carrier protein] + UDP-N-acetyl-D-glucosamine -> Acyl carrier protein + UDP-3-O-(3-hydroxytetradecanoyl)-N-acetylglucosamine  (cytosol)
   Genes: lpxA [KPN_00194]

10. UDP-3-O-acetylglucosamine deacetylase, EC 3.5.1.108
   H2O + UDP-3-O-(3-hydroxytetradecanoyl)-N-acetylglucosamine -> Acetate + UDP-3-O-(3-hydroxytetradecanoyl)-D-glucosamine  (cytosol)
   Genes: lpxC [KPN_00100]

11. UDP-3-O-(3-hydroxymyristoyl)glucosamine acyltransferase, EC 2.3.1.191
   (R)-3-Hydroxytetradecanoyl-[acyl-carrier protein] + UDP-3-O-(3-hydroxytetradecanoyl)-D-glucosamine -> Acyl carrier protein + H+ + UDP-2,3-bis(3-hydroxytetradecanoyl)glucosamine  (cytosol)
   Genes: lpxD [KPN_00192]

12. Lipid A disaccaride synthase, EC 2.4.1.182
   2,3-Bis(3-hydroxytetradecanoyl)-beta-D-glucosaminyl 1-phosphate + UDP-2,3-bis(3-hydroxytetradecanoyl)glucosamine -> H+ + Lipid A Disaccharide + UDP C9H11N2O12P2  (cytosol)
   Genes: lpxB [KPN_00195]

13. Tetraacyldisaccharide 4'kinase, EC 2.7.1.130
   ATP C10H12N5O13P3 + Lipid A Disaccharide -> ADP C10H12N5O10P2 + H+ + 2,3,2'3'-Tetrakis(beta-hydroxymyristoyl)-D-glucosaminyl-1,6-beta-D-glucosamine 1,4'-bisphosphate  (cytosol)
   Genes: lpxK [KPN_00942]

14. UDP-sugar hydrolase, EC 3.6.1.54
   H2O + UDP-2,3-bis(3-hydroxytetradecanoyl)glucosamine -> 2 H+ + 2,3-Bis(3-hydroxytetradecanoyl)-beta-D-glucosaminyl 1-phosphate + UMP C9H11N2O9P  (cytosol)
   Genes: ybbF [KPN_00480]